Path2Models BMID000000140728: Reactions with no subsystem (part 4 of 6)
Organism: Shewanella sp. (strain W3-18-1)
827 reactions and 544 genes.

396. AMP,sulfite:acceptor oxidoreductase (adenosine-5'-phosphosulfate-forming), EC 1.8.99.2
   2 H(+) + AMP + HSO(3)(-) + an oxidized electron acceptor <=> AH2 + adenosine 5'-phosphosulfate  (intracellular)
   Genes: MetaCyc_GCOY_903_MONOMER
   KEGG R00860

397. NADPH:acceptor oxidoreductase, EC 1.6.99.1, 1.6.99.6
   H(+) + NADPH + an oxidized electron acceptor <=> AH2 + NADP(+)  (intracellular)
   Genes: MetaCyc_GCOY_469_MONOMER
   KEGG R00282

398. MNXR19616_i, EC 1.1.1.100
   H(+) + NADPH + a 3-oxoacyl-[acp] <=> NADP(+) + a (3R)-3-hydroxyacyl-[acyl-carrier protein]  (intracellular)
   Genes: MetaCyc_GCOY_297_MONOMER or MetaCyc_GCOY_2424_MONOMER or MetaCyc_GCOY_2796_MONOMER

399. MNXR19611_i, EC 4.2.1.59
   H2O + a trans-2-enoyl-[acyl-carrier protein] <=> a (3R)-3-hydroxyacyl-[acyl-carrier protein]  (intracellular)
   Genes: MetaCyc_GCOY_2424_MONOMER

400. MNXR21510_i, EC 1.1.1.100
   H(+) + a 3-oxo-pimelyl-[acp] methyl ester + NADPH <=> a 3R-hydroxypimelyl-[acp] methyl ester + NADP(+)  (intracellular)

401. MNXR21511_i, EC 4.2.1.59
   a 3R-hydroxypimelyl-[acp] methyl ester <=> an enoylpimelyl-[acp] methyl ester + H2O  (intracellular)

402. MNXR64040_i, EC 1.1.1.100
   H(+) + a cis,cis-delta7,19-3-oxo-C38:2-[acp] + NADPH <=> a cis,cis-delta7,19-3-hydroxyC38:2-[acp] + NADP(+)  (intracellular)
   Genes: MetaCyc_GCOY_297_MONOMER or MetaCyc_GCOY_2796_MONOMER

403. MNXR64074_i, EC 1.1.1.100
   H(+) + a cis,cis-delta21,39-3-oxo-C58:2-[acp] + NADPH <=> a cis,cis-delta21,39-3-hydroxyC58:2-[acp] + NADP(+)  (intracellular)
   Genes: MetaCyc_GCOY_297_MONOMER or MetaCyc_GCOY_2796_MONOMER

404. MNXR64085_i, EC 1.1.1.100
   H(+) + a cis,cis-delta11,29-3-oxo-C48:2-[acp] + NADPH <=> a cis,cis-delta11,29-3-hydroxy C48:2-[acp] + NADP(+)  (intracellular)
   Genes: MetaCyc_GCOY_297_MONOMER or MetaCyc_GCOY_2796_MONOMER

405. MNXR64091_i, EC 1.1.1.100
   H(+) + a cis,cis-delta19,31-3-oxo-C50:2-[acp] + NADPH <=> a cis,cis-delta19,31-3-hydroxyC50:2-[acp] + NADP(+)  (intracellular)
   Genes: MetaCyc_GCOY_297_MONOMER or MetaCyc_GCOY_2796_MONOMER

406. MNXR20965_i, EC 1.1.1.100
   H(+) + a 3-oxo-cis-Δ7-tetradecenoyl-[acp] + NADPH <=> a 3R-hydroxy cis Δ7-tetradecenoyl-[acp] + NADP(+)  (intracellular)
   Genes: MetaCyc_GCOY_297_MONOMER or MetaCyc_GCOY_2796_MONOMER

407. MNXR20966_i, EC 4.2.1.59
   a 3R-hydroxy cis Δ7-tetradecenoyl-[acp] <=> a trans-Δ3-cis-Δ7-tetradecenoyl-[acp] + H2O  (intracellular)

408. MNXR23892_i, EC 1.1.1.100
   H(+) + a 3-oxo-cis-vaccenoyl-[acp] + NADPH <=> a (R)-3-hydroxy-cis-vaccenoyl-[acp] + NADP(+)  (intracellular)

409. MNXR23893_i, EC 4.2.1.59
   a (R)-3-hydroxy-cis-vaccenoyl-[acp] <=> a cis-vaccen-2-enoyl-[acp] + H2O  (intracellular)

410. MNXR64031_i, EC 1.1.1.100
   H(+) + a cis,cis-delta13,25-3-oxo-C44:2-[acp] + NADPH <=> a cis,cis-delta13,25-3-hydroxyC44:2-[acp] + NADP(+)  (intracellular)
   Genes: MetaCyc_GCOY_297_MONOMER or MetaCyc_GCOY_2796_MONOMER

411. MNXR23882_i, EC 1.1.1.100
   H(+) + NADPH + a 3-oxo-palmitoyl-[acp] <=> an (R)-3-hydroxypalmitoyl-[acp] + NADP(+)  (intracellular)

412. MNXR20008_i, EC 4.2.1.59
   H2O + a trans hexadecenoyl-[acp] <=> an (R)-3-hydroxypalmitoyl-[acp]  (intracellular)

413. MNXR64021_i, EC 1.1.1.100
   H(+) + a cis-delta11-3-oxo-C30:1-[acp] + NADPH <=> a cis-delta11-3-hydroxyC30:1-[acp] + NADP(+)  (intracellular)

414. MNXR64035_i, EC 1.1.1.100
   H(+) + a cis-delta9-3-oxo-C28:1-[acp] + NADPH <=> a cis-delta9-3-hydroxyC28:1-[acp] + NADP(+)  (intracellular)

415. MNXR64079_i, EC 1.1.1.100
   H(+) + a cis,cis-delta17,29-3-oxo-C48:2-[acp] + NADPH <=> a cis,cis-delta17,29-3-hydroxyC48:2-[acp] + NADP(+)  (intracellular)
   Genes: MetaCyc_GCOY_297_MONOMER or MetaCyc_GCOY_2796_MONOMER

416. MNXR21506_i, EC 1.1.1.100
   H(+) + a 3-oxo-glutaryl-[acp] methyl ester + NADPH <=> a 3R-hydroxyglutaryl-[acp] methyl ester + NADP(+)  (intracellular)

417. MNXR21507_i, EC 4.2.1.59
   a 3R-hydroxyglutaryl-[acp] methyl ester <=> an enoylglutaryl-[acp] methyl ester + H2O  (intracellular)

418. MNXR23888_i, EC 1.1.1.100
   H(+) + a 3-oxo-petroslinoyl-[acp] + NADPH <=> a (R)-3-hydroxypetroselinoyl-[acp] + NADP(+)  (intracellular)

419. MNXR23889_i, EC 4.2.1.-
   a petrosel-2-enoyl-[acp] + H2O <=> a (R)-3-hydroxypetroselinoyl-[acp]  (intracellular)

420. MNXR64059_i, EC 1.1.1.100
   H(+) + a cis,cis-delta19,37-3-oxo-C56:2-[acp] + NADPH <=> a cis,cis-delta19,37-3-hydroxy-C56:2-[acp] + NADP(+)  (intracellular)
   Genes: MetaCyc_GCOY_297_MONOMER or MetaCyc_GCOY_2796_MONOMER

421. MNXR64065_i, EC 1.1.1.100
   H(+) + a cis,cis-delta15,27-3-oxo-C46:2-[acp] + NADPH <=> a cis,cis-delta15,27-3-hydroxyC46:2-[acp] + NADP(+)  (intracellular)
   Genes: MetaCyc_GCOY_297_MONOMER or MetaCyc_GCOY_2796_MONOMER

422. MNXR64073_i, EC 1.1.1.100
   H(+) + a cis,cis-delta9,27-3-oxo-C46:2-[acp] + NADPH <=> a cis,cis-delta9,27-3-hydroxyC46:2-[acp] + NADP(+)  (intracellular)
   Genes: MetaCyc_GCOY_297_MONOMER or MetaCyc_GCOY_2796_MONOMER

423. MNXR32099_i, EC 1.3.1.54
   H(+) + NADPH + precorrin-6A <=> NADP(+) + precorrin-6B  (intracellular)

424. MNXR64011_i, EC 1.1.1.100
   H(+) + a cis,cis-delta13,31-3-oxo-C50:2-[acp] + NADPH <=> a cis,cis-delta13,31-3-hydroxy C50:2-[acp] + NADP(+)  (intracellular)
   Genes: MetaCyc_GCOY_297_MONOMER or MetaCyc_GCOY_2796_MONOMER

425. MNXR64037_i, EC 1.1.1.100
   H(+) + a cis,cis-delta9,21-3-oxo-C40:2-[acp] + NADPH <=> a cis,cis-delta9,21-3-hydroxyC40:2-[acp] + NADP(+)  (intracellular)
   Genes: MetaCyc_GCOY_297_MONOMER or MetaCyc_GCOY_2796_MONOMER

426. MNXR64025_i, EC 1.1.1.100
   H(+) + a cis,cis-delta17,35-3-oxo-C54:2-[acp] + NADPH <=> a cis,cis-delta17,35-3-hydroxyC54:2-[acp] + NADP(+)  (intracellular)
   Genes: MetaCyc_GCOY_297_MONOMER or MetaCyc_GCOY_2796_MONOMER

427. MNXR1262_i
   H(+) + cobalt-precorrin-6A + NADPH <=> cobalt-precorrin-6B + NADP(+)  (intracellular)

428. MNXR17541_i, EC 2.1.1.-
   H(+) + S-adenosyl-L-homocysteine + cobalt-precorrin-7 <=> S-adenosyl-L-methionine + cobalt-precorrin-6B  (intracellular)

429. MNXR57399_i, EC 2.1.1.189
   H(+) + 5-methyluracil747 in 23S rRNA + S-adenosyl-L-homocysteine <=> uracil747 in 23S rRNA + S-adenosyl-L-methionine  (intracellular)
   Genes: MetaCyc_GCOY_1277_MONOMER

430. MNXR62408_i, EC 2.1.1.185
   H(+) + 2-O-methylguanosine2251 in 23S rRNA + S-adenosyl-L-homocysteine <=> guanosine2251 in 23S rRNA + S-adenosyl-L-methionine  (intracellular)
   Genes: MetaCyc_GCOY_3530_MONOMER

431. MNXR62487_i, EC 2.1.1.166
   H(+) + 2-O-methyluridine2552 in 23S rRNA + S-adenosyl-L-homocysteine <=> uridine2552 in 23S rRNA + S-adenosyl-L-methionine  (intracellular)
   Genes: MetaCyc_GCOY_1090_MONOMER

432. S-adenosyl-L-methionine:tRNA 5-methylaminomethyl-2-thiouridine methyltransferase, EC 2.1.1.61
   H(+) + S-adenosyl-L-homocysteine + tRNA containing 5-methylaminomethyl-2-thiouridylate <=> S-adenosyl-L-methionine + a tRNA containing 5-aminomethyl-2-thiouridine  (intracellular)
   Genes: MetaCyc_GCOY_1839_MONOMER
   KEGG R00601

433. MNXR24116_i
   H(+) + S-adenosyl-L-homocysteine + a [protein]-N5-methyl-L-glutamine <=> S-adenosyl-L-methionine + a [protein]-L-glutamine  (intracellular)
   Genes: MetaCyc_GCOY_3477_MONOMER

434. S-adenosyl-L-methionine:fluoride adenosyltransferase, EC 2.5.1.63
   5'-deoxy-5'-fluoroadenosine + L-methionine zwitterion <=> S-adenosyl-L-methionine + fluoride  (intracellular)
   KEGG R09637

435. MNXR49698_i, EC 2.1.1.-
   S-adenosyl-L-homocysteine + a methylated methyl acceptor <=> S-adenosyl-L-methionine + a demethylated methyl acceptor  (intracellular)

436. MNXR57541_i, EC 2.1.1.221
   H(+) + S-adenosyl-L-homocysteine + N1-methylguanine9 in tRNA <=> guanine9 in tRNA + S-adenosyl-L-methionine  (intracellular)
   Genes: MetaCyc_GCOY_3092_MONOMER

437. MNXR57540_i, EC 2.1.1.228
   H(+) + S-adenosyl-L-homocysteine + N1-methylguanine37 in tRNA <=> guanine37 in tRNA + S-adenosyl-L-methionine  (intracellular)
   Genes: MetaCyc_GCOY_3092_MONOMER

438. MNXR62389_i, EC 2.1.1.197
   S-adenosyl-L-homocysteine + malonyl-CoA methyl ester <=> S-adenosyl-L-methionine + malonyl-CoA  (intracellular)

439. MNXR63875_i, EC 6.4.1.2
   a biotinylated [BCCP dimer] + malonyl-CoA <=> a carboxylated-biotinylated [BCCP dimer] + acetyl-CoA(4-)  (intracellular)

440. MNXR22346_i, EC 3.1.2.-
   H2O + 3-[(3aS,4S,5R,7aS)-5-hydroxy-7a-methyl-1-oxo-octahydro-1H-inden-4-yl]-3-oxopropanoyl-CoA <=> H(+) + 3-[(3aS,4S,5R,7aS)-5-hydroxy-7a-methyl-1-oxo-octahydro-1H-indene-4-carboxylate + acetyl-CoA(4-)  (intracellular)

441. TDPFUCACTRANS-RXN.c, EC 2.3.1.-, 2.3.1.210
   H(+) + CoA + dTDP-4-acetamido-4,6-dideoxy-D-galactose <=> dTDP-4-amino-4,6-dideoxy-D-galactose + acetyl-CoA(4-)  (intracellular)
   KEGG R10142

442. MNXR55229_i
   3 H(+) + acetyl-CoA(4-) + 3-hydroxyadipyl-CoA <=> CoA + 2-[(1R,6S)-1,6-dihydroxycyclohexa-2,4-dien-1-yl]acetyl-coA + 2 H2O  (intracellular)
   Genes: MetaCyc_GCOY_2386_MONOMER or MetaCyc_GCOY_2798_MONOMER or MetaCyc_GCOY_3516_MONOMER

443. MNXR63950_i, EC 2.3.1.16, 2.3.1.n11
   CoA + 3-oxo-5,6-dehydrosuberyl-CoA <=> acetyl-CoA(4-) + 2,3-dehydroadipyl-CoA  (intracellular)
   Genes: MetaCyc_GCOY_12_MONOMER

444. MNXR63951_i, EC 4.2.1.17
   H2O + 2,3-dehydroadipyl-CoA <=> 3-hydroxyadipyl-CoA  (intracellular)
   Genes: MetaCyc_GCOY_2386_MONOMER or MetaCyc_GCOY_2798_MONOMER or MetaCyc_GCOY_3516_MONOMER or MetaCyc_GCOY_653_MONOMER or MetaCyc_GCOY_2799_MONOMER

445. MNXR63213_i, EC 2.3.1.174
   CoA + 3-oxoadipyl-CoA(5-) <=> acetyl-CoA(4-) + succinyl-CoA  (intracellular)
   Genes: MetaCyc_GCOY_12_MONOMER

446. MNXR64188_i, EC 6.2.1.4
   H(+) + CoA + succinate(2-) + GTP <=> GDP(2-) + phosphate + succinyl-CoA  (intracellular)
   Genes: MetaCyc_GCOY_1805_MONOMER

447. MNXR61879_i, EC 2.3.1.109
   H(+) + CoA + N(2)-(3-carboxylatopropionyl)-L-arginine(1-) <=> L-argininium(1+) + succinyl-CoA  (intracellular)
   Genes: MetaCyc_GCOY_3633_MONOMER

448. MNXR63343_i, EC 2.3.1.109
   H(+) + N(2)-succinyl-L-ornithinate(1-) + CoA <=> L-ornithinium(1+) + succinyl-CoA  (intracellular)
   Genes: MetaCyc_GCOY_3633_MONOMER

449. MNXR64196_i, EC 2.3.1.117
   H2O + (S)-2,3,4,5-tetrahydrodipicolinate(2-) + succinyl-CoA <=> CoA + L-2-succinylamino-6-oxoheptanedioate(3-)  (intracellular)
   Genes: MetaCyc_GCOY_2855_MONOMER

450. MNXR64187_i, EC 6.2.1.5
   ADP + phosphate + succinyl-CoA <=> CoA + succinate(2-) + ATP  (intracellular)
   Genes: MetaCyc_GCOY_1805_MONOMER or MetaCyc_GCOY_1804_MONOMER

451. R02508, EC 2.5.1.48
   H(+) + succinate(2-) + cystathionine <=> L-cysteine zwitterion + O-succinyl-L-homoserinate(1-)  (intracellular)
   Genes: Sputw3181_3554
   KEGG R02508

452. MNXR21031_i
   (5-hydroxyindol-3-yl)acetaldehyde + L-cysteine zwitterion <=> 5-hydroxyindole thiazolidine carboxylate + H2O  (intracellular)

453. MNXR49832_i, EC 2.8.1.7
   L-cysteine zwitterion + a [ThiI sulfur-carrier protein]-L-cysteine <=> a [ThiI sulfur-carrier protein]-S-sulfanylcysteine + L-alanine zwitterion  (intracellular)
   Genes: MetaCyc_GCOY_1925_MONOMER

454. MNXR24016_i
   a ThiI sulfur-carrier protein + AMP + a thiocarboxy-adenylated-[ThiS-Protein] <=> a [ThiI sulfur-carrier protein]-S-sulfanylcysteine + a carboxy-adenylated-[ThiS sulfur-carrier protein]  (intracellular)

455. MNXR24017_i, EC 2.7.7.73
   diphosphate(3-) + a carboxy-adenylated-[ThiS sulfur-carrier protein] <=> a ThiS sulfur-carrier protein + ATP  (intracellular)

456. MNXR24802_i, EC 2.8.1.10
   2-iminoacetate + 1-deoxy-D-xylulose 5-phosphate(2-) + a thiocarboxy-adenylated-[ThiS-Protein] <=> a ThiS sulfur-carrier protein + 2 H2O + (R,Z)- 2-(2-carboxy-4-methylthiazol-5(2H)-ylidene)ethyl phosphate  (intracellular)
   Genes: MetaCyc_GCOY_2147_MONOMER

457. MNXR62641_i, EC 2.5.1.3
   2 H(+) + 2-Methyl-4-amino-5-hydroxymethylpyrimidine diphosphate + (R,Z)- 2-(2-carboxy-4-methylthiazol-5(2H)-ylidene)ethyl phosphate <=> diphosphate(3-) + CO(2) + thiamine(1+) monophosphate(2-)  (intracellular)
   Genes: MetaCyc_GCOY_2150_MONOMER

458. MNXR63219_i
   H(+) + a 2(R)-hydroperoxy fatty acid <=> CO(2) + H2O + fatty aldehyde  (intracellular)

459. MNXR64148_i, EC 1.2.1.-
   H2O + fatty aldehyde + NAD(+) <=> 2 H(+) + NADH(2-) + a straight chain 2,3,4-saturated fatty acid  (intracellular)
   Genes: MetaCyc_GCOY_225_MONOMER or MetaCyc_GCOY_3178_MONOMER

460. MNXR64149_i, EC 6.2.1.-
   diphosphate(3-) + AMP + a straight chain 2,3,4-saturated fatty acyl CoA <=> CoA + ATP + a straight chain 2,3,4-saturated fatty acid  (intracellular)

461. MNXR23949_i, EC 1.3.1.9
   H(+) + NADH(2-) + a trans hex-2-enoyl-[acp] <=> a hexanoyl-[acp] + NAD(+)  (intracellular)

462. MNXR22914_i, EC 1.1.1.1
   H(+) + NADH(2-) + 3-methylthiopropanal <=> 3-methylthiopropanol + NAD(+)  (intracellular)
   Genes: MetaCyc_GCOY_519_MONOMER or MetaCyc_GCOY_709_MONOMER or MetaCyc_GCOY_1568_MONOMER or MetaCyc_GCOY_1898_MONOMER or MetaCyc_GCOY_2290_MONOMER

463. L-Histidinol:NAD+ oxidoreductase, EC 1.1.1.23
   3 H(+) + 2 NADH(2-) + L-histidine zwitterion <=> L-histidinol(1+) + H2O + 2 NAD(+)  (intracellular)
   Genes: MetaCyc_GCOY_1893_MONOMER
   KEGG R01158

464. Secondary_alcohol:NAD+ oxidoreductase, EC 1.1.1.1, 1.1.1.-
   H(+) + NADH(2-) + ketone <=> a secondary alcohol + NAD(+)  (intracellular)
   Genes: MetaCyc_GCOY_519_MONOMER or MetaCyc_GCOY_709_MONOMER or MetaCyc_GCOY_1568_MONOMER or MetaCyc_GCOY_1898_MONOMER or MetaCyc_GCOY_2290_MONOMER
   KEGG R00624

465. MNXR21100_i, EC 1.1.1.1
   H(+) + NADH(2-) + 3-methoxy-4-hydroxyphenylglycolaldehyde <=> 3-methoxy-4-hydroxyphenylglycol + NAD(+)  (intracellular)
   Genes: MetaCyc_GCOY_519_MONOMER or MetaCyc_GCOY_709_MONOMER or MetaCyc_GCOY_1568_MONOMER or MetaCyc_GCOY_1898_MONOMER or MetaCyc_GCOY_2290_MONOMER

466. RXN66-478
   phytol + NAD(+) <=> phytenal: C20H38O + NADH(2-) + H(+)  (intracellular)
   Genes: MetaCyc_GCOY_519_MONOMER or MetaCyc_GCOY_709_MONOMER or MetaCyc_GCOY_1568_MONOMER or MetaCyc_GCOY_1898_MONOMER or MetaCyc_GCOY_2290_MONOMER

467. 3-Methylbutanol:NAD(P) oxidoreductase, EC 1.1.1.1, 1.1.1.265
   H(+) + NADH(2-) + 3-methylbutanal <=> isoamylol + NAD(+)  (intracellular)
   Genes: MetaCyc_GCOY_519_MONOMER or MetaCyc_GCOY_709_MONOMER or MetaCyc_GCOY_1568_MONOMER or MetaCyc_GCOY_1898_MONOMER or MetaCyc_GCOY_2290_MONOMER
   KEGG R05685

468. MNXR22689_i, EC 1.1.1.1
   H(+) + NADH(2-) + 3-indoleglycolaldehyde <=> NAD(+) + indole-3-glycol  (intracellular)
   Genes: MetaCyc_GCOY_519_MONOMER or MetaCyc_GCOY_709_MONOMER or MetaCyc_GCOY_1568_MONOMER or MetaCyc_GCOY_1898_MONOMER or MetaCyc_GCOY_2290_MONOMER

469. (S)-3-methyl-2-oxopentanoate:NAD+ 2-oxidoreductase (CoA-methylbutanoylating), EC 1.2.1.-, 1.2.1.25
   CoA + (S)-3-methyl-2-oxovalerate + NAD(+) <=> NADH(2-) + CO(2) + 2-methylbutanoyl-CoA  (intracellular)
   Genes: MetaCyc_GCOY_2190_MONOMER
   KEGG R03171

470. MNXR37192_i, EC 2.3.1.168
   2-methylbutanoyl-CoA + an [apo BCAA dehydrogenase E2 protein] N6-dihydrolipoyl-L-lysine <=> [lipoamide acyltransferase] N6-S-[2-methylbutanoyl]dihydrolipoyl-L-lysine + CoA  (intracellular)

471. MNXR20554_i, EC 1.2.4.4
   (S)-3-methyl-2-oxovalerate + an [apo BCAA dehydrogenase E2 protein] N6-lipoyl-L-lysine <=> [lipoamide acyltransferase] N6-S-[2-methylbutanoyl]dihydrolipoyl-L-lysine + CO(2)  (intracellular)
   Genes: MetaCyc_GCOY_2191_MONOMER

472. pyruvate carboxy-lyase (acetaldehyde-forming), EC 4.1.1.1, 4.1.1.7, 4.1.1.72, 4.1.1.74, 4.1.1.82
   H(+) + pyruvate <=> CO(2) + acetaldehyde  (intracellular)
   Genes: MetaCyc_GCOY_3646_MONOMER
   KEGG R00224

473. MNXR1047_i, EC 1.11.1.6
   2 H2O + acetaldehyde <=> hydrogen peroxide + ethanol  (intracellular)
   Genes: MetaCyc_GCOY_280_MONOMER or MetaCyc_GCOY_3686_MONOMER

474. MNXR23435_i, EC 3.1.3.1
   ethanol + phosphate <=> ethyl phosphate(2-) + H2O  (intracellular)
   Genes: MetaCyc_GCOY_779_MONOMER

475. fluoroacetaldehyde:L-threonine aldehydetransferase, EC 2.2.1.8
   4-fluoro-L-threonine zwitterion + acetaldehyde <=> L-threonine zwitterion + fluoroacetaldehyde  (intracellular)
   KEGG R07247

476. fluoroacetaldehyde:NAD+ oxidoreductase, EC 1.2.1.69
   H2O + fluoroacetaldehyde + NAD(+) <=> 2 H(+) + NADH(2-) + fluoroacetate  (intracellular)
   KEGG R07156

477. MNXR22890_i, EC 1.1.1.1
   H(+) + NADH(2-) + isobutyraldehyde <=> isobutanol + NAD(+)  (intracellular)
   Genes: MetaCyc_GCOY_519_MONOMER or MetaCyc_GCOY_709_MONOMER or MetaCyc_GCOY_1568_MONOMER or MetaCyc_GCOY_1898_MONOMER or MetaCyc_GCOY_2290_MONOMER

478. MNXR61444_i, EC 1.1.1.211, 1.1.1.35
   H(+) + NADH(2-) + 3-oxo-fatty acyl-CoA(4-) <=> a (3S)-3-hydroxyacyl-CoA + NAD(+)  (intracellular)
   Genes: MetaCyc_GCOY_13_MONOMER

479. MNXR20333_i, EC 4.2.1.17, 4.2.1.74
   H2O + a trans-2-enoyl-CoA <=> a (3S)-3-hydroxyacyl-CoA  (intracellular)
   Genes: MetaCyc_GCOY_2386_MONOMER or MetaCyc_GCOY_2798_MONOMER or MetaCyc_GCOY_3516_MONOMER or MetaCyc_GCOY_653_MONOMER or MetaCyc_GCOY_2799_MONOMER

480. MNXR20609_i, EC 5.1.2.3
   a (3R)-3-hydroxyacyl-CoA <=> a (3S)-3-hydroxyacyl-CoA  (intracellular)
   Genes: MetaCyc_GCOY_1606_MONOMER

481. MNXR22908_i, EC 1.1.1.1
   H(+) + NADH(2-) + 2-methylbutanal <=> 2-methylbutan-1-ol + NAD(+)  (intracellular)
   Genes: MetaCyc_GCOY_519_MONOMER or MetaCyc_GCOY_709_MONOMER or MetaCyc_GCOY_1568_MONOMER or MetaCyc_GCOY_1898_MONOMER or MetaCyc_GCOY_2290_MONOMER

482. 3-methyl-2-oxobutanoate:NAD+ oxidoreductase (CoA-mehtylpropanoylating), EC 1.2.1.25
   CoA + 3-methyl-2-oxobutanoate + NAD(+) <=> NADH(2-) + CO(2) + isobutyryl-CoA  (intracellular)
   Genes: MetaCyc_GCOY_2190_MONOMER
   KEGG R01210

483. MNXR20389_i, EC 1.4.4.2
   glycine + a [glycine-cleavage complex H protein] N6-lipoyl-L-lysine <=> a [glycine-cleavage complex H protein] N6-aminomethyldihydrolipoyl-L-lysine + CO(2)  (intracellular)
   Genes: MetaCyc_GCOY_752_MONOMER

484. MNXR20390_i, EC 2.1.2.10
   a [glycine-cleavage complex H protein] N6-aminomethyldihydrolipoyl-L-lysine + (6S)-5,6,7,8-tetrahydrofolate <=> a [glycine-cleavage complex H protein] N6-dihydrolipoyl-L-lysine + NH4(+) + (6R)-5,10-methylenetetrahydrofolate  (intracellular)
   Genes: MetaCyc_GCOY_823_MONOMER or MetaCyc_GCOY_750_MONOMER

485. MNXR23378_i, EC 1.8.1.4
   H(+) + NADH(2-) + a [glycine-cleavage complex H protein] N6-lipoyl-L-lysine <=> a [glycine-cleavage complex H protein] N6-dihydrolipoyl-L-lysine + NAD(+)  (intracellular)

486. Dihydrolipoamide:NAD+ oxidoreductase, EC 1.8.1.4
   H(+) + NADH(2-) + lipoamide <=> (R)-dihydrolipoamide + NAD(+)  (intracellular)
   Genes: MetaCyc_GCOY_544_MONOMER
   KEGG R01698

487. MNXR22918_i, EC 1.8.1.4
   H(+) + NADH(2-) + an [apo BCAA dehydrogenase E2 protein] N6-lipoyl-L-lysine <=> an [apo BCAA dehydrogenase E2 protein] N6-dihydrolipoyl-L-lysine + NAD(+)  (intracellular)
   Genes: MetaCyc_GCOY_544_MONOMER

488. MNXR19382_i, EC 2.3.1.168
   isobutyryl-CoA + an [apo BCAA dehydrogenase E2 protein] N6-dihydrolipoyl-L-lysine <=> an [apo BCAA dehydrogenase E2 protein] N6-S-[2-methylpropanoyl]dihydrolipoyl-L-lysine + CoA  (intracellular)

489. MNXR61463_i, EC 1.2.4.4
   H(+) + 3-methyl-2-oxobutanoate + an [apo BCAA dehydrogenase E2 protein] N6-lipoyl-L-lysine <=> an [apo BCAA dehydrogenase E2 protein] N6-S-[2-methylpropanoyl]dihydrolipoyl-L-lysine + CO(2)  (intracellular)
   Genes: MetaCyc_GCOY_2191_MONOMER

490. MNXR24112_i, EC 1.2.4.1
   H(+) + pyruvate + a [pyruvate dehydrogenase E2 protein] N6-lipoyl-L-lysine <=> CO(2) + a [pyruvate dehydrogenase E2 protein] N6-S-acetyldihydrolipoyl-L-lysine  (intracellular)
   Genes: MetaCyc_GCOY_542_MONOMER

491. MNXR62612_i
   Thiamine diphosphate + a [pyruvate dehydrogenase E2 protein] N6-S-acetyldihydrolipoyl-L-lysine <=> a [pyruvate dehydrogenase E2 protein] N6-lipoyl-L-lysine + 2-Hydroxyethyl-ThPP  (intracellular)
   Genes: MetaCyc_GCOY_542_MONOMER

492. MNXR24110_i, EC 1.8.1.4
   H(+) + NADH(2-) + a [pyruvate dehydrogenase E2 protein] N6-lipoyl-L-lysine <=> a [pyruvate dehydrogenase E2 protein] N6-dihydrolipoyl-L-lysine + NAD(+)  (intracellular)
   Genes: MetaCyc_GCOY_544_MONOMER

493. MNXR24111_i, EC 2.3.1.12
   CoA + a [pyruvate dehydrogenase E2 protein] N6-S-acetyldihydrolipoyl-L-lysine <=> a [pyruvate dehydrogenase E2 protein] N6-dihydrolipoyl-L-lysine + acetyl-CoA(4-)  (intracellular)
   Genes: MetaCyc_GCOY_2189_MONOMER

494. MNXR62625_i, EC 2.3.1.9
   CoA + β-ketovaleryl-CoA <=> acetyl-CoA(4-) + propanoyl-CoA  (intracellular)
   Genes: MetaCyc_GCOY_2802_MONOMER

495. MNXR61478_i, EC 2.3.3.5
   H2O + oxaloacetate + propanoyl-CoA <=> H(+) + CoA + (2S,3S)-2-methylcitrate(3-)  (intracellular)
   Genes: MetaCyc_GCOY_3900_MONOMER

496. MNXR62672_i, EC 2.3.1.176
   CoA + 3,24-dioxocholest-4-en-26-oyl-CoA <=> 3-oxochol-4-en-24-oyl-CoA + propanoyl-CoA  (intracellular)
   Genes: MetaCyc_GCOY_12_MONOMER

497. MNXR62080_i, EC 6.4.1.3
   H(+) + ADP + phosphate + (S)-methylmalonyl-CoA <=> ATP + bicarbonate + propanoyl-CoA  (intracellular)
   Genes: MetaCyc_GCOY_2385_MONOMER

498. MNXR61460_i, EC 1.2.1.27
   H(+) + NADH(2-) + bicarbonate + propanoyl-CoA <=> CoA + H2O + 2-methyl-3-oxopropanoate + NAD(+)  (intracellular)
   Genes: MetaCyc_GCOY_2801_MONOMER or MetaCyc_GCOY_3180_MONOMER

499. MNXR22917_i, EC 1.8.1.4
   H(+) + NADH(2-) + a [2-oxoglutarate dehydrogenase E2 protein] N6-lipoyl-L-lysine <=> a [2-oxoglutarate dehydrogenase E2 protein] N6-dihydrolipoyl-L-lysine + NAD(+)  (intracellular)
   Genes: MetaCyc_GCOY_544_MONOMER

500. MNXR61473_i, EC 1.8.1.4
   H(+) + NADH(2-) + a [lipoyl-carrier protein] N6-lipoyl-L-lysine <=> a [lipoyl-carrier protein] N6-dihydrolipoyl-L-lysine + NAD(+)  (intracellular)
   Genes: MetaCyc_GCOY_544_MONOMER

501. MNXR21032_i, EC 1.1.1.1
   H(+) + NADH(2-) + (5-hydroxyindol-3-yl)acetaldehyde <=> NAD(+) + 5-hydroxytryptophol  (intracellular)
   Genes: MetaCyc_GCOY_519_MONOMER or MetaCyc_GCOY_709_MONOMER or MetaCyc_GCOY_1568_MONOMER or MetaCyc_GCOY_1898_MONOMER or MetaCyc_GCOY_2290_MONOMER

502. succinate:NAD+ oxidoreductase, EC 1.3.1.6
   H(+) + NADH(2-) + fumarate(2-) <=> succinate(2-) + NAD(+)  (intracellular)
   Genes: MetaCyc_GCOY_516_MONOMER
   KEGG R00402

503. MNXR61938_i, EC 6.5.1.2
   DNA + NAD(+) + (deoxynucleotides)(m) <=> AMP + beta-nicotinamide D-ribonucleotide + (deoxynucleotides)(m)  (intracellular)
   Genes: MetaCyc_GCOY_1702_MONOMER

504. MNXR61937_i, EC 6.5.1.1
   diphosphate(3-) + AMP + deoxyribonucleotide <=> deoxyribonucleotide + ATP + (deoxynucleotides)(m)  (intracellular)
   Genes: MetaCyc_GCOY_2355_MONOMER

505. acetyl-CoA:acetoin O-acetyltransferase, EC 2.3.1.190
   H(+) + NADH(2-) + acetyl-CoA(4-) + acetaldehyde <=> CoA + acetoin + NAD(+)  (intracellular)
   KEGG R09524

506. MNXR62331_i, EC 1.2.1.27
   H(+) + NADH(2-) + bicarbonate + propanoyl-CoA <=> CoA + H2O + NAD(+) + (S)-methylmalonate semialdehyde  (intracellular)

507. RXN-14056
   (R)-methylmalonate-semialdehyde <=> (S)-methylmalonate semialdehyde  (intracellular)

508. MNXR62675_i, EC 1.2.1.-
   H(+) + NADH(2-) + propanoyl-CoA <=> CoA + NAD(+) + propanal  (intracellular)
   Genes: MetaCyc_GCOY_434_MONOMER

509. 4-(phosphonooxy)threonine:NAD oxidoreductase, EC 1.1.1.262
   NADH(2-) + 3-ammonio-2-oxopropyl phosphate(1-) + CO(2) <=> 4-(phosphonooxy)-L-threonine + NAD(+)  (intracellular)
   Genes: MetaCyc_GCOY_3281_MONOMER
   KEGG R05837

510. MNXR37261_i, EC 1.14.13.83
   H2O + NAD(+) + precorrin-3B <=> H(+) + NADH(2-) + precorrin-3A(7-) + dioxygen  (intracellular)

511. MNXR20704_i, EC 1.2.1.3
   H2O + octanal + NAD(+) <=> 2 H(+) + NADH(2-) + octanoate  (intracellular)
   Genes: MetaCyc_GCOY_434_MONOMER or MetaCyc_GCOY_985_MONOMER or MetaCyc_GCOY_1016_MONOMER or MetaCyc_GCOY_225_MONOMER or MetaCyc_GCOY_3178_MONOMER

512. RXN66-479
   phytenal: C20H38O + NAD(+) + H2O <=> phytenate: C20H37O2 + NADH(2-) + 2 H(+)  (intracellular)
   Genes: MetaCyc_GCOY_225_MONOMER or MetaCyc_GCOY_3178_MONOMER

513. MNXR11285_i, EC 1.1.1.145
   H(+) + NADH(2-) + 17alpha-hydroxypregn-5-ene-3,20-dione <=> 17alpha-hydroxypregnenolone + NAD(+)  (intracellular)
   Genes: MetaCyc_GCOY_2749_MONOMER

514. MNXR19173_i, EC 1.1.1.145
   H(+) + NADH(2-) + a 3-oxo-δ5-steroid <=> a 3β-hydroxy-δ5-steroid + NAD(+)  (intracellular)
   Genes: MetaCyc_GCOY_2749_MONOMER

515. MNXR62414_i, EC 1.2.1.3
   2 H(+) + NADH(2-) + (2-trans-6-trans)-farnesoate <=> (2E,6E)-farnesal + H2O + NAD(+)  (intracellular)

516. MNXR64144_i, EC 1.2.1.-
   H2O + fatty aldehyde + NAD(+) <=> 2 H(+) + NADH(2-) + a 2,3,4-saturated fatty acid  (intracellular)

517. MNXR64197_i, EC 3.1.2.2
   H2O + a 2,3,4-saturated fatty acyl CoA <=> H(+) + CoA + a 2,3,4-saturated fatty acid  (intracellular)
   Genes: MetaCyc_GCOY_2375_MONOMER

518. MNXR61858_i, EC 6.2.1.3
   diphosphate(3-) + AMP + a 2,3,4-saturated fatty acyl CoA <=> CoA + ATP + a 2,3,4-saturated fatty acid  (intracellular)
   Genes: MetaCyc_GCOY_2342_MONOMER

519. MNXR23444_i, EC 1.14.99.40
   H(+) + NADH(2-) + FMNH2 + dioxygen <=> 5,6-dimethylbenzimidazole + D-erythrose 4-phosphate(2-) + unknown + NAD(+)  (intracellular)

520. MNXR24134_i
   selenophosphate + tRNA containing 5-methylaminomethyl-2-thiouridylate <=> tRNA containing 5-methylaminomethyl-2-selenouridine + unknown  (intracellular)
   Genes: MetaCyc_GCOY_3792_MONOMER

521. MNXR24684_i, EC 1.1.1.145
   H(+) + NADH(2-) + pregn-5-ene-3,20-dione <=> pregnenolone + NAD(+)  (intracellular)
   Genes: MetaCyc_GCOY_2749_MONOMER

522. MNXR24001_i, EC 1.2.1.3
   H2O + NAD(+) + 3-dimethylsulfoniopropionaldehyde <=> 2 H(+) + NADH(2-) + S,S-dimethyl-beta-propiothetin  (intracellular)
   Genes: MetaCyc_GCOY_225_MONOMER or MetaCyc_GCOY_3178_MONOMER

523. MNXR22367_i, EC 1.1.1.145
   H(+) + NADH(2-) + 3-oxo-24-ethyl-cholest-5-ene <=> sitosterol + NAD(+)  (intracellular)
   Genes: MetaCyc_GCOY_2749_MONOMER

524. MNXR22309_i, EC 1.1.1.145
   H(+) + NADH(2-) + cholest-5-en-3-one <=> cholesterol + NAD(+)  (intracellular)
   Genes: MetaCyc_GCOY_2749_MONOMER

525. MNXR22555_i, EC 1.2.1.3
   H2O + D-glyceraldehyde 3-phosphate + NAD(+) <=> 2 H(+) + NADH(2-) + 3-phospho-D-glycerate  (intracellular)
   Genes: MetaCyc_GCOY_225_MONOMER or MetaCyc_GCOY_3178_MONOMER

526. RXN66-480
   phytenate: C20H37O2 + ATP + CoA <=> phytenoyl-CoA: C41H68N7O17P3S + AMP + diphosphate(3-)  (intracellular)
   Genes: MetaCyc_GCOY_2342_MONOMER

527. MNXR63935_i, EC 2.5.1.75
   Dimethylallyl diphosphate + polynucleotide <=> diphosphate(3-) + a tRNA containing N6-dimethylallyladenosine  (intracellular)
   Genes: MetaCyc_GCOY_680_MONOMER

528. MNXR21418_i, EC 2.7.7.80
   a carboxy-adenylated small subunit of molybdopterin synthase + diphosphate(3-) <=> a small subunit of molybdopterin synthase + ATP  (intracellular)

529. MNXR63502_i, EC 2.7.7.75
   H(+) + ATP + molybdopterin(3-) <=> diphosphate(3-) + adenylyl-molybdopterin  (intracellular)
   Genes: MetaCyc_GCOY_73_MONOMER

530. adenylyl-molybdopterin:molybdate molybdate transferase (AMP-forming), EC 2.10.1.1
   H(+) + molybdic acid + adenylyl-molybdopterin <=> 3 H(+) + AMP + H2O + MoO2-molybdopterin cofactor  (intracellular)
   Genes: MetaCyc_GCOY_73_MONOMER
   KEGG R09735

531. MNXR24870_i, EC 2.7.7.59
   diphosphate(3-) + a uridylylated PII protein <=> a PII protein + UTP (3-)  (intracellular)
   Genes: MetaCyc_GCOY_2854_MONOMER

532. MNXR62640_i, EC 2.5.1.3
   2 H(+) + 2-Methyl-4-amino-5-hydroxymethylpyrimidine diphosphate + 2-(2-carboxy-4-methylthiazol-5-yl)ethyl phosphate <=> diphosphate(3-) + CO(2) + thiamine(1+) monophosphate(2-)  (intracellular)